One subsystem of coculture (iGEM-IISERP/Dry-Lab-2021), a genome-scale metabolic model of Escherichia coli str. K-12 substr. MG1655: 350 reactions.

Boundary reactions, thylakoid lumen, leaves the system: (R)-Propane-1,2-diol; (S)-Propane-1,2-diol; 1,4-alpha-D-glucan; 1,5-Diaminopentane; 1btol_e; 2',3'-Cyclic AMP; 2',3'-Cyclic CMP; 2',3'-Cyclic GMP; 2',3'-Cyclic UMP; 2,3-diaminopropionate; Meso-2,6-Diaminoheptanedioate; 2-Dehydro-3-deoxy-D-gluconate; 2 Deoxy D glucose; 3,4-Dihydroxyphenylacetaldehyde; 3 AMP; 3 CMP; Guanosine 3 phosphate; 3-hydroxycinnamic acid; 3-Hydroxypropanoate; 3-(3-hydroxy-phenyl)propionate; 3 UMP; 4-Aminobutanoate; 4-aminobenzoyl-glutamate; 4-Hydroxyphenylacetaldehyde; 5-Dehydro-D-gluconate; 5-Methylthio-D-ribose; L-alanine-D-glutamate-meso-2,6-diaminoheptanedioate-D-alanine; L-alanine-D-glutamate-meso-2,6-diaminoheptanedioate; L-alanine-D-glutamate; L-alanine-L-glutamate; Acetate; Acetoacetate; Acetaldehyde; N-Acetyl-D-galactosamine 1-phosphate; N-Acetyl-D-galactosamine; N-Acetyl-D-glucosamine 1-phosphate; N-Acetyl-D-glucosamine; N-Acetyl-D-mannosamine; N-Acetylmuramate; N-Acetylneuraminate; 4-Amino-4-deoxy-L-arabinose modified core oligosaccharide lipid A; O-Acetyl-L-serine; Adenine; Adenosine; Adenosylcobalamin; Silver; Agmatine; 2-Oxoglutarate; Beta-Alanine; D-Alanine; L-Alanine; D-Alanyl-D-alanine; D-Allose; Allantoin; AMP; N-Acetyl-D-glucosamine(anhydrous)N-Acetylmuramic acid; L-Arabinose; Arbutin; Aerobactin minus Fe3; Aerobactin; L-Arginine; L-Ascorbate; L-Asparagine; Arsenite; L-Aspartate; Biotin; Butyrate (n-C4:0); Butanesulfonate; Cobinamide; Cob(I)alamin; Cadmium; Cellobiose; Cys Gly; Methane; Choline; N,N'-diacetylchitobiose; Citrate; Chloramphenicol; CMP; Core oligosaccharide lipid A; Core oligosaccharide lipid A diphosphate; CO; 2-(beta-D-Glucosyl)-sn-glycerol; Biomass; Isoprene; Coprogen; Coprogen unloaded (no Fe(III)); L-Carnitine; D-Carnitine; Cesium ion; Cytosine; Cu+; Hydrogen cyanide; Cyanate; D-Cysteine; L-Cysteine; L Cystine; Cytidine; Deoxyadenosine; DAMP; Decanoate (n-C10:0); DCMP; Deoxycytidine; Dodecanoate (n-C12:0); DGMP; Deoxyguanosine; Dihydroxyacetone; 2,3-Dihydroxypropane-1-sulfonate; DIMP C10H12N4O7P; Deoxyinosine; Dimethyl sulfide; Dimethyl sulfoxide; Dopamine; Doxorubicin; DTMP; DUMP; Deoxyuridine; D-Xylonate; (enterobacterial common antigen)x4 core oligosaccharide lipid A; Phosphoethanolamine KDO(2)-lipid (A); Enterochelin; Ethanolamine; Ethanesulfonate; Ethanol; D-Fructose 6-phosphate; Fluoride; Flavin adenine dinucleotide oxidized; Formaldehyde; Fe(III)dicitrate; Ferric 2,3-dihydroxybenzoylserine; Fe(III)hydroxamate; Fe(III)hydoxamate, unloaded; Ferrichrome; Ferrichrome minus Fe(III); Fe-enterobactin; Generic ferrioxamine-Fe-III; Ferroxamine minus Fe(3); FMN; Formate; D-Fructose; Fructoselysine; D-Fructuronate; L-Fucose; Fumarate; Fusidic acid; D-Glucose 1-phosphate; Sn-Glycero-3-phosphocholine; Sn-Glycero-3-phosphoethanolamine; Glycerophosphoglycerol; Sn-Glycero-3-phospho-1-inositol.

Boundary reactions, thylakoid lumen, leaves the system: Glycerophosphoserine; D-Glucose 6-phosphate; Alpha-D-Galactose 1-phosphate; D-Galactose; Beta D-Galactose; D-Galactarate; D-Galactonate; L-Galactonate; Galactitol; D-Galacturonate; D-Glucosamine 6-phosphate; D-Glucosamine; Gamma-butyrobetaine; GDP; D-Glucose; D-Gluconate; D-Glucarate; D-Glucuronate 1-phosphate; D-Glucuronate; L-Glutamine; L-Glutamate; Glycine; D-Glyceraldehyde; Glycine betaine; Glycerol 2-phosphate; Glycerol 3-phosphate; Glycerol; (R)-Glycerate; Glycolate; Glycogen; GMP; Guanosine; Oxidized glutathione; Reduced glutathione; GTP; Guanine; Hydrogen; Hydrogen peroxide; Hydrogen sulfide; Hepta-acylated core oligosaccharide lipid A (E. coli); Hepta-acylated KDO(2)-lipid (A); Bicarbonate; Hexadecanoate (n-C16:0); Hexadecenoate (n-C16:1); Mercury charged 2; L-Histidine; L-Homoserine; Hexanoate (n-C6:0); Hypoxanthine; L-Idonate; L-Isoleucine; IMP; Indole; Myo-Inositol; Inosine; Isethionic acid; KDO(2)-lipid IV(A); D-Lactate; L-Lactate; Lactose; L-Leucine; KDO(2)-lipid (A); Cold adapted KDO(2)-lipid (A); Lipoate; L-Lysine; L-Lyxose; D-Malate; L-Malate; Maltose; Maltohexaose; Maltopentaose; Maltotriose; Maltotetraose; D-Mannose 6-phosphate; D-Mannose; 2(alpha-D-Mannosyl)-D-glycerate; Melibiose; Methanol; Methylphosphonic acid; D-Methionine; L-Methionine; 1-O-methyl-Beta-D-glucuronate; L-methionine-R-sulfoxide; L-Methionine Sulfoxide; Minocycline; Myo-Inositol hexakisphosphate; S-Methyl-L-methionine; D-Mannitol; Methanesulfonate; (2R,4S)-2-methyl-2,3,3,4-tetrahydroxytetrahydrofuran; Nitrous oxide; Nicotinate; NMN; Nitrite; Nitric oxide; Novobiocin; (O16 antigen)x4 core oligosaccharide lipid A; O2; Superoxide anion; Octadecanoate (n-C18:0); Octadecenoate (n-C18:1); Octanoate (n-C8:0); Ornithine; Orotate; Phenylacetaldehyde; Phenethylamine; L-Phenylalanine; Protoheme; (R)-Pantothenate; Propionate (n-C3:0); Propanal; Phenylpropanoate; Phosphonate; L-Proline; L-Prolinylglycine; Psicoselysine; O-Phospho-L-serine; Pseudouridine; Putrescine; Pyridoxamine; Pyridoxal; Pyridoxine; Pyruvate; Quinate; Alpha-D-Ribose 5-phosphate; Rifampin; D-Ribose; L-Rhamnose; D-Sorbitol; D-Serine; L-Serine; Shikimate; Sulfur dioxide; Sulfite; Spermidine; Sulphoquinovose; Succinate; Sulfoacetate; D-tartrate; L-tartrate; Taurine; Thiocyanate; Thiamin; L-Threonine; L-Threonine O-3-phosphate; Thymine; Thymidine; Trimethylamine; Trimethylamine N-oxide; Trehalose.

Boundary reactions, thylakoid lumen, leaves the system: L-Tryptophan; Thiosulfate; Tetradecanoate (n-C14:0); Tetradecenoate (n-C14:1); Tetracycline; Tyramine; L-Tyrosine; Phosphotyrosine; UDP-N-acetyl-D-glucosamine; UDP-N-acetyl-D-galactosamine; UDPglucose; UDPgalactose; UDP-D-glucuronate; UMP; Uracil; Urate; Urea; Uridine; L-Valine; Xanthine; Xanthosine 5'-phosphate; Xanthosine; D-Xylose; L-Xylulose.

Boundary reactions, thylakoid lumen, both ways: Calcium; Chloride; CO2; Co2+; Copper; Fe2+; Iron (Fe3+); H2O; H+; Photosystem 1 photon; Photosystem 2 photon; Potassium; Magnesium; Manganese; Molybdate; Sodium; Ammonium; Nickel; Nitrate; Phosphate; Selenate; Selenite; Sulfate; Sucrose; Tungstate; Zinc.

Subsystem: Exchange